Cardiolipin Biosynthesis CL(a-13:0/15:0/i-17:0/25:0) (SMP0311367)

Organism: Mus musculus
Category: Metabolite Pathway / Metabolic

Description:
Cardiolipin (CL) is an important component of the inner mitochondrial membrane where it constitutes about 20% of the total lipid composition. It is essential for the optimal function of numerous enzymes that are involved in mitochondrial energy metabolism (Wikipedia). Cardiolipin biosynthesis occurs mainly in the mitochondria, but there also exists an alternative synthesis route for CDP-diacylglycerol that takes place in the endoplasmic reticulum. This second route may supplement this pathway. All membrane-localized enzymes are coloured dark green in the image. First, dihydroxyacetone phosphate (or glycerone phosphate) from glycolysis is used by the cytosolic enzyme glycerol-3-phosphate dehydrogenase [NAD(+)] to synthesize sn-glycerol 3-phosphate. Second, the mitochondrial outer membrane enzyme glycerol-3-phosphate acyltransferase esterifies an acyl-group to the sn-1 position of sn-glycerol 3-phosphate to form 1-acyl-sn-glycerol 3-phosphate (lysophosphatidic acid or LPA). Third, the enzyme 1-acyl-sn-glycerol-3-phosphate acyltransferase converts LPA into phosphatidic acid (PA or 1,2-diacyl-sn-glycerol 3-phosphate) by esterifying an acyl-group to the sn-2 position of the glycerol backbone. PA is then transferred to the inner mitochondrial membrane to continue cardiolipin synthesis. Fourth, magnesium-dependent phosphatidate cytidylyltransferase catalyzes the conversion of PA into CDP-diacylglycerol. Fifth, CDP-diacylglycerol--glycerol-3-phosphate 3-phosphatidyltransferase synthesizes phosphatidylglycerophosphate (PGP). Sixth, phosphatidylglycerophosphatase and protein-tyrosine phosphatase dephosphorylates PGP to form phosphatidylglycerol (PG). Last, cardiolipin synthase catalyzes the synthesis of cardiolipin by transferring a phosphatidyl group from a second CDP-diacylglycerol to PG. It requires a divalent metal cation cofactor.

Reactions among these elements:
1. Dihydroxyacetone phosphate + NADH => Glycerol 3-phosphate + NAD; enzyme: Glycerol-3-phosphate dehydrogenase [NAD(+)], cytoplasmic (Gpd1)
2. Anteisotridecanoyl-CoA + Glycerol 3-phosphate => Coenzyme A + LysoPA(a-13:0/0:0); enzyme: Glycerol-3-phosphate acyltransferase

Proteins:
Glycerol-3-phosphate dehydrogenase [NAD(+)], cytoplasmic (Gpd1, P13707); Glycerol-3-phosphate dehydrogenase [NAD(+)], cytoplasmic (Gpd1, Q5DTS5); 1-Acyl-sn-glycerol-3-phosphate acyltransferase epsilon (Agpat5, Q9D1E8); 1-acyl-sn-glycerol-3-phosphate acyltransferase epsilon (Agpat5, Q8CGN6); Phosphatidate cytidylyltransferase 2 (Cds2, Q99L43); Phosphatidate cytidylyltransferase 2 (Cds2, Q6NSU1); CDP-diacylglycerol--glycerol-3-phosphate 3-phosphatidyltransferase, mitochondrial (Pgs1, Q8BHF7); CDP-diacylglycerol--glycerol-3-phosphate 3-phosphatidyltransferase, mitochondrial (Pgs1, Q8R4R7); Phosphatidylglycerophosphatase and protein-tyrosine phosphatase 1 (Ptpmt1, Q66GT5); Phosphatidylglycerophosphatase and protein-tyrosine phosphatase 1 (Ptpmt1, Q9D622); Glycerol-3-phosphate acyltransferase; Cardiolipin synthase

Genes in the diagram:
Gpam, Crls1

Metabolites:
Anteisotridecanoyl-CoA; Coenzyme A; Cytidine monophosphate; Cytidine triphosphate; Dihydroxyacetone phosphate; Glycerol 3-phosphate; Hydrogen Ion; LysoPA(a-13:0/0:0); NAD; NADH; Pentadecanoyl-CoA; PG(16:0/16:0); Phosphate; Pyrophosphate; Water

References:
PMID 3027100, PMID 3755721, PMID 3015943, PMID 1721057, PMID 16682971, PMID 16141072